One subsystem of L_acidophilus_NCFM (cumbof/muODE), a genome-scale metabolic model of an organism or community that the file does not name: 6 reactions and 4 genes.

- H2O + Dodecanoyl-ACP -> H+ + ACP + ddca in the cytosol. Dodecanoyl-[acyl-carrier-protein] hydrolase (EC 3.1.2.21), encoded by NC_006814_3_1832 or NC_006814_3_1867 or NC_006814_3_371 or NC_006814_3_517.
- H2O + Decanoyl-ACP -> H+ + ACP + Decanoate in the cytosol. fatty-acyl-ACP hydrolase (EC 3.1.2.14), no gene assigned.
- H2O + Myristoyl-ACP -> H+ + ACP + Myristic acid in the cytosol. fatty-acyl-ACP hydrolase (EC 3.1.2.14), no gene assigned.
- H2O + Octanoyl-ACP -> H+ + ACP + octanoate in the cytosol. fatty-acyl-ACP hydrolase (EC 3.1.2.14), no gene assigned.
- H2O + Octadecanoyl-ACP -> H+ + ACP + ocdca in the cytosol. fatty-acyl-ACP hydrolase (EC 3.1.2.14), no gene assigned.
- H2O + Stearoyl-[acyl-carrier protein] -> H+ + ACP + ocdca in the cytosol. RXN-9548 (EC 3.1.2.14), no gene assigned.

Subsystem: mycobacterial sulfolipid biosynthesis